PS_utrecht_gapfilled_RCH2-4-Hydroxybenzoate (NJPBioInfoProjects/bf768_final_project_psimiae_database): D-Arginine and D-ornithine metabolism
Organism: an organism or community that the file does not name
3 reactions.
The model file names no subsystems; reactions are grouped by the subsystem or pathway that their identifiers have in BiGG, VMH, KEGG or MetaCyc, so a group may be only a fragment of its pathway.

1. D-threo-2,4-diaminopentanoate:NAD+ oxidoreductase (deaminating), EC 1.4.1.12
   2-Amino-4-oxopentanoate + NADH + NH3 + H+ → H2O + 2,4-Diaminopentanoate + NAD  (cytosol)

2. D-Ornithine 4,5-aminomutase, EC 5.4.3.5
   2,4-Diaminopentanoate → D-Ornithine  (cytosol)

3. ornithine racemase, EC 5.1.1.12, 5.1.1.9, 5.1.1.10
   D-Ornithine → Ornithine  (cytosol)